Vitamin B6 metabolism in Acinetobacter lwoffii TG19636
Subsystem of AGORA2 Acinetobacter lwoffii TG19636, a genome-scale metabolic model of Acinetobacter lwoffii TG19636, version 2.01. It holds 15 reactions and 18 genes.

- D-Erythrose 4-phosphate + H2O + NAD+ <-> 4-Phospho-D-erythronate + 2 H+ + NADH in the cytosol. Erythrose 4-phosphate dehydrogenase (EC 1.2.1.72), encoded by 1221307.3.2639.peg.
- 4-Phospho-D-erythronate + NAD+ <-> H+ + NADH + 2-Oxo-3-hydroxy-4-phosphobutanoate in the cytosol. Erythronate 4-phosphate (4per) dehydrogenase (EC 1.1.1.290), encoded by 1221307.3.2004_4.peg or 1221307.3.2179_4.peg or 1221307.3.2422_3.peg or 1221307.3.3211_4.peg.
- L-glutamate + 2-Oxo-3-hydroxy-4-phosphobutanoate <-> 2-Oxoglutarate + O-Phospho-4-hydroxy-L-threonine in the cytosol. O-Phospho-4-hydroxy-L-threonine:2-oxoglutarate aminotransferase (EC 2.6.1.52), encoded by 1221307.3.364.peg.
- H2O + O-Phospho-4-hydroxy-L-threonine -> 4-Hydroxy-L-threonine + phosphate in the cytosol. 4-Hydroxy-L-threonine synthase (EC 4.2.3.1), encoded by WP_005265496.1 or B799_RS0117845.
- NAD+ + O-Phospho-4-hydroxy-L-threonine <-> 2-Amino-3-oxo-4-phosphonooxybutyrate + H+ + NADH in the cytosol. NAD-dependent threonine 4-phosphate dehydrogenase (EC 1.1.1.262), encoded by 1221307.3.3370_6.peg.
- 2-Amino-3-oxo-4-phosphonooxybutyrate + H+ -> 3-Amino-2-oxopropyl phosphate + CO2 in the cytosol. 4-hydroxythreonine-4-phosphate dehydrogenase (EC 1.1.1.262), encoded by B799_RS0118185.
- 3-Amino-2-oxopropyl phosphate + 1-deoxy-D-xylulose 5-phosphate -> 2 H2O + H+ + Pyridoxine 5-phosphate + phosphate in the cytosol. pyridoxine 5-phosphate synthase (EC 2.6.99.2), encoded by 1221307.3.734.peg.
- O2 + Pyridoxine 5-phosphate -> Hydrogen peroxide + Pyridoxal 5-phosphate in the cytosol. Pyridoxine 5-Phosphate Oxidase (EC 1.4.3.5), encoded by 1221307.3.2337.peg.
- NAD+ + Pyridoxine 5-phosphate -> H+ + NADH + Pyridoxal 5-phosphate in the cytosol. pyridoxine 5-phosphate oxidase (anaerboic (EC 1.4.3.5), no gene assigned.
- NAD+ + O-Phospho-4-hydroxy-L-threonine <-> 3-Amino-2-oxopropyl phosphate + CO2 + NADH in the cytosol. 4-(phosphonooxy)threonine:NAD oxidoreductase, encoded by B799_RS0118185.
- Glyceraldehyde 3-phosphate + L-glutamine + D-ribulose 5-phosphate(2-) -> L-glutamate + 3 H2O + H+ + phosphate + Pyridoxal 5-phosphate in the cytosol. Pyridoxine biosynthesis glutamine amidotransferase (EC 2.4.2.-), encoded by B799_RS0105940.
- ATP + Pyridoxamine -> ADP + H+ + Pyridoxamine 5-phosphate in the cytosol. Pyridoxamine Kinase (EC 2.7.1.35), encoded by WP_005105394.1 or B799_RS0110815 or B799_RS0105380.
- H2O + O2 + Pyridoxamine 5-phosphate -> Hydrogen peroxide + Ammonium + Pyridoxal 5-phosphate in the cytosol. Pyridoxamine 5-Phosphate Oxidase (EC 1.4.3.5), encoded by B799_RS0112605 or WP_005267646.1.
- ATP + Pyridoxal -> ADP + H+ + Pyridoxal 5-phosphate in the cytosol. Pyridoxal Kinase (EC 2.7.1.35), encoded by WP_005105394.1 or B799_RS0110815 or B799_RS0105380.
- ATP + Pyridoxine -> ADP + H+ + Pyridoxine 5-phosphate in the cytosol. Pyridoxine Kinase (EC 2.7.1.35), encoded by B799_RS0110815 or B799_RS0105380 or WP_005105394.1.